azospira_genomic (mishakula-group/community_sampling): Entner-Doudoroff pathway II (non-phosphorylative)
Organism: an organism or community that the file does not name
12 reactions and 3 genes.
The model file names no subsystems; reactions are grouped by the subsystem or pathway that their identifiers have in BiGG, VMH, KEGG or MetaCyc, so a group may be only a fragment of its pathway.

1. D-gluconate hydro-lyase (2-dehydro-3-deoxy-D-gluconate-forming), EC 4.2.1.140, 4.2.1.39
   GLCN0 [oryzae_c] + 0.01 oryzae_rxn01121_oryzae_c0_oryzae_c upper bound [fraction_reaction] -> H2O0 [oryzae_c] + 2-keto-3-deoxygluconate0 [oryzae_c]
   Genes: oryzae_NC_016616_1_1171077_1169227
   MetaNetX MNXR107047

2. 2-phospho-D-glycerate hydro-lyase (phosphoenolpyruvate-forming), EC 4.2.1.11
   2-Phospho-D-glycerate0 [oryzae_c] + 0.01 oryzae_ENO_oryzae_c upper bound [fraction_reaction] <-> H2O0 [oryzae_c] + Phosphoenolpyruvate0 [oryzae_c] + 0.01 oryzae_ENO_oryzae_c lower bound [fraction_reaction]
   Genes: oryzae_NC_016616_1_2471841_2473121
   KEGG R00658; MetaNetX MNXR97932

3. 3-Phospho-D-erythronate hydro-lyase, EC 4.2.1.11
   3-Phospho-D-erythronate0 [oryzae_c] + 0.01 oryzae_rxn02936_oryzae_c0_oryzae_c upper bound [fraction_reaction] <-> H2O0 [oryzae_c] + Phosphoenol-4-deoxy-3-tetrulosonate0 [oryzae_c] + 0.01 oryzae_rxn02936_oryzae_c0_oryzae_c lower bound [fraction_reaction]
   Genes: oryzae_NC_016616_1_2471841_2473121
   KEGG R04206; MetaNetX MNXR108733

4. ATP:pyruvate 2-O-phosphotransferase, EC 2.7.1.40
   H+0 [oryzae_c] + ADP0 [oryzae_c] + Phosphoenolpyruvate0 [oryzae_c] + 0.01 oryzae_PYK_oryzae_c lower bound [fraction_reaction] -> Pyruvate0 [oryzae_c] + ATP0 [oryzae_c]
   Genes: NC_016616_1_50827_49415 [oryzae_NC_016616_1_50827_49415]
   KEGG R00200; MetaNetX MNXR103371

5. ATP:(R)-glycerate 2-phosphotransferase, EC 2.7.1.165
   ATP0 [oryzae_c] + Glycerate0 [oryzae_c] + 0.01 oryzae_GLYCK2_oryzae_c upper bound [fraction_reaction] -> H+0 [oryzae_c] + ADP0 [oryzae_c] + 2-Phospho-D-glycerate0 [oryzae_c]
   KEGG R08572; MetaNetX MNXR100329

6. GTP:pyruvate 2-O-phosphotransferase, EC 2.7.1.40
   H+0 [oryzae_c] + Phosphoenolpyruvate0 [oryzae_c] + GDP0 [oryzae_c] + 0.01 oryzae_GTPOPm_oryzae_c lower bound [fraction_reaction] -> Pyruvate0 [oryzae_c] + GTP0 [oryzae_c]
   Genes: NC_016616_1_50827_49415 [oryzae_NC_016616_1_50827_49415]
   KEGG R00430; MetaNetX MNXR100460

7. CTP:pyruvate 2-O-phosphotransferase, EC 2.7.1.40
   H+0 [oryzae_c] + Phosphoenolpyruvate0 [oryzae_c] + CDP0 [oryzae_c] + 0.01 oryzae_PYK4_oryzae_c lower bound [fraction_reaction] -> Pyruvate0 [oryzae_c] + CTP0 [oryzae_c]
   Genes: NC_016616_1_50827_49415 [oryzae_NC_016616_1_50827_49415]
   KEGG R00572; MetaNetX MNXR103373

8. UTP:pyruvate 2-O-phosphotransferase, EC 2.7.1.40
   H+0 [oryzae_c] + UDP0 [oryzae_c] + Phosphoenolpyruvate0 [oryzae_c] + 0.01 oryzae_PYK2_oryzae_c lower bound [fraction_reaction] -> Pyruvate0 [oryzae_c] + UTP0 [oryzae_c]
   Genes: NC_016616_1_50827_49415 [oryzae_NC_016616_1_50827_49415]
   KEGG R00659; MetaNetX MNXR103372

9. ITP:pyruvate 2-O-phosphotransferase, EC 2.7.1.40
   H+0 [oryzae_c] + Phosphoenolpyruvate0 [oryzae_c] + IDP0 [oryzae_c] + 0.01 oryzae_PYK5_oryzae_c lower bound [fraction_reaction] -> Pyruvate0 [oryzae_c] + ITP0 [oryzae_c]
   Genes: NC_016616_1_50827_49415 [oryzae_NC_016616_1_50827_49415]
   KEGG R00724; MetaNetX MNXR103374

10. dATP:pyruvate 2-O-phosphotransferase, EC 2.7.1.40
   H+0 [oryzae_c] + Phosphoenolpyruvate0 [oryzae_c] + dADP0 [oryzae_c] + 0.01 oryzae_DAPOP_oryzae_c lower bound [fraction_reaction] -> Pyruvate0 [oryzae_c] + dATP0 [oryzae_c]
   Genes: NC_016616_1_50827_49415 [oryzae_NC_016616_1_50827_49415]
   KEGG R01138; MetaNetX MNXR97145

11. dGTP:pyruvate 2-O-phosphotransferase, EC 2.7.1.40
   H+0 [oryzae_c] + Phosphoenolpyruvate0 [oryzae_c] + dGDP0 [oryzae_c] + 0.01 oryzae_AGPOP_oryzae_c lower bound [fraction_reaction] -> Pyruvate0 [oryzae_c] + dGTP0 [oryzae_c]
   Genes: NC_016616_1_50827_49415 [oryzae_NC_016616_1_50827_49415]
   KEGG R01858; MetaNetX MNXR95613

12. NTP:pyruvate O2-phosphotransferase, EC 2.7.1.40
   H+0 [oryzae_c] + Phosphoenolpyruvate0 [oryzae_c] + NDP0 [oryzae_c] + 0.01 oryzae_rxn01667_oryzae_c0_oryzae_c lower bound [fraction_reaction] -> Pyruvate0 [oryzae_c] + NTP0 [oryzae_c]
   Genes: NC_016616_1_50827_49415 [oryzae_NC_016616_1_50827_49415]
   KEGG R02320; MetaNetX MNXR107441